Reactions with no subsystem in Polaromonas sp. JS666 (part 3 of 4)
Subsystem of Polaromonas_sp._JS666_SEED_model (yw595/SEED), a genome-scale metabolic model of Polaromonas sp. JS666. It holds 626 reactions and 404 genes.

302. 4-Hydroxy-L-glutamate:2-oxoglutarate aminotransferase (rxn02339), EC 2.6.1.23
   2-Oxoglutarate + 4-Hydroxy-L-glutamate ⇌ L-Glutamate + 4-Hydroxy-2-oxoglutarate  (cytosol)
   Genes: (peg.2294) or (peg.3671) or (peg.3888) or (peg.5334)

303. 10-Formyltetrahydrofolate:L-glutamate ligase (ADP-forming) (rxn01210), EC 6.3.2.12
   ATP + L-Glutamate + 10-Formyltetrahydrofolate → ADP + Phosphate + H+ + 10-Formyl-THF-L-glutamate  (cytosol)
   Genes: peg.197

304. membrane alanyl aminopeptidase (rxn00650), EC 3.4.11.2
   H2O + Cys-Gly ⇌ Glycine + L-Cysteine  (cytosol)
   Genes: (peg.180) or (peg.300) or (peg.3665)

305. Gly-Phe aminopeptidase (rxn12846), EC 3.4.11.2
   H2O + Gly-Phe ⇌ Glycine + L-Phenylalanine  (cytosol)
   Genes: (peg.180) or (peg.300) or (peg.3665)

306. aminopeptidase (rxn12637), EC 3.4.13.18
   H2O + gly-asp-L ⇌ Glycine + L-Aspartate  (cytosol)
   Genes: (peg.180) or (peg.300) or (peg.3665)

307. Gly-Cys aminopeptidase (rxn12844), EC 3.4.11.2
   H2O + Gly-Cys ⇌ Glycine + L-Cysteine  (cytosol)
   Genes: (peg.180) or (peg.300) or (peg.3665)

308. aminopeptidase (rxn12645)
   H2O + gly-asn-L ⇌ Glycine + L-Asparagine  (cytosol)
   Genes: (peg.180) or (peg.300) or (peg.3665)

309. Gly-Try aminopeptidase (rxn12847), EC 3.4.11.2
   H2O + Gly-Tyr ⇌ Glycine + L-Tyrosine  (cytosol)
   Genes: (peg.180) or (peg.300) or (peg.3665)

310. aldehyde dehydrogenase (aminoacetaldehyde, NAD) (rxn05735)
   H2O + NAD + Aminoacetaldehyde ⇌ NADH + Glycine + 2 H+  (cytosol)
   Genes: (peg.1122) or (peg.1653) or (peg.3623) or (peg.4925) or (peg.5095) or (peg.5195) or (peg.789)

311. Gly-Leu aminopeptidase (rxn12845), EC 3.4.11.2
   H2O + Gly-Leu ⇌ Glycine + L-Leucine  (cytosol)
   Genes: (peg.180) or (peg.300) or (peg.3665)

312. aminopeptidase (rxn12635), EC 3.4.13.18
   H2O + Gly-Met ⇌ Glycine + L-Methionine  (cytosol)
   Genes: (peg.180) or (peg.300) or (peg.3665)

313. aminopeptidase (rxn12641), EC 3.4.13.18
   H2O + L-alanylglycine ⇌ Glycine + L-Alanine  (cytosol)
   Genes: (peg.180) or (peg.300) or (peg.3665)

314. aminopeptidase (rxn12646), EC 3.4.13.18
   H2O + Gly-Gln ⇌ Glycine + L-Glutamine  (cytosol)
   Genes: (peg.180) or (peg.300) or (peg.3665)

315. Carbon-dioxide:L-glutamine amido-ligase (ADP-forming, (rxn00414), EC 6.3.5.5
   H2O + 2 ATP + L-Glutamine + H2CO3 → 2 ADP + Phosphate + L-Glutamate + H+ + Carbamoylphosphate  (cytosol)
   Genes: peg.396 and peg.397

316. Carbamoyl-phosphate:L-aspartate carbamoyltransferase (rxn01018), EC 2.1.3.2
   L-Aspartate + Carbamoylphosphate → Phosphate + 2 H+ + N-Carbamoyl-L-aspartate  (cytosol)
   Genes: peg.3258

317. (S)-Dihydroorotate amidohydrolase (rxn01465), EC 3.5.2.3
   H2O + S-Dihydroorotate ⇌ H+ + N-Carbamoyl-L-aspartate  (cytosol)
   Genes: (peg.2912) or (peg.3257)

318. UDP-N-acetylmuramate:L-alanine ligase (ADP-forming) (rxn02286), EC 6.3.2.8
   ATP + L-Alanine + UDP-MurNAc → ADP + Phosphate + H+ + UDP-N-acetylmuramoyl-L-alanine  (cytosol)
   Genes: peg.3329

319. UDP-N-acetylmuramoyl-L-alanine:D-glutamate ligase(ADP-forming) (rxn02008), EC 6.3.2.9
   ATP + D-Glutamate + UDP-N-acetylmuramoyl-L-alanine → ADP + Phosphate + H+ + UDP-N-acetylmuramoyl-L-alanyl-D-glutamate  (cytosol)
   Genes: peg.3332

320. (2-Aminoethyl)phosphonate:pyruvate aminotransferase (rxn02900), EC 2.6.1.37
   Pyruvate + Ciliatine ⇌ L-Alanine + Phosphonoacetaldehyde  (cytosol)
   Genes: (peg.4746) or (peg.5200)

321. aminopeptidase (rxn12643), EC 3.4.13.18
   H2O + Ala-Leu ⇌ L-Alanine + L-Leucine  (cytosol)
   Genes: (peg.180) or (peg.300) or (peg.3665)

322. aminopeptidase (rxn12633), EC 3.4.13.18
   H2O + ala-L-asp-L ⇌ L-Alanine + L-Aspartate  (cytosol)
   Genes: (peg.180) or (peg.300) or (peg.3665)

323. L-Aspartic acid:oxygen oxidoreductase (deaminating) (rxn00262), EC 1.4.3.2
   H2O + O2 + L-Aspartate → NH3 + H2O2 + Oxaloacetate  (cytosol)
   Genes: peg.3027

324. L-methionine:oxidized-thioredoxin S-oxidoreductase (rxn06077), EC 1.8.4.13
   H2O + L-Methionine + trdox ⇌ L-Methionine S-oxide + trdrd  (cytosol)
   Genes: (peg.2407) or (peg.5331)

325. 2'-Deoxycytidine diphosphate:oxidized-thioredoxin 2'-oxidoreductase (rxn06076), EC 1.17.4.1
   CDP + trdrd → H2O + dCDP + trdox  (cytosol)
   Genes: (peg.3297) or (peg.3298)

326. Ribonucleotide reductase: GDP (rxn05233), EC 1.17.4.1
   GDP + trdrd → H2O + dGDP + trdox  (cytosol)
   Genes: (peg.3297) or (peg.3298)

327. ATP:nucleoside-diphosphate phosphatransferase (rxn01353), EC 2.7.4.6
   ATP + dGDP ⇌ ADP + dGTP  (cytosol)
   Genes: peg.328

328. Ribonucleotide reductase: ADP (rxn05231), EC 1.17.4.1
   ADP + trdrd → H2O + dADP + trdox  (cytosol)
   Genes: (peg.3297) or (peg.3298)

329. guanylate kinase (GMP:dATP) (rxn09562), EC 2.7.4.8
   dATP + GMP ⇌ GDP + dADP  (cytosol)
   Genes: peg.1923

330. ATP:nucleoside-diphosphate phosphatransferase (rxn00839), EC 2.7.4.6
   ATP + dADP ⇌ ADP + dATP  (cytosol)
   Genes: peg.328

331. 2'-Deoxyuridine 5'-diphosphate:oxidized-thioredoxin (rxn06075), EC 1.17.4.1
   UDP + trdrd → H2O + dUDP + trdox  (cytosol)
   Genes: (peg.3297) or (peg.3298)

332. ATP:dTMP phosphotransferase (rxn01517), EC 2.7.4.4
   ATP + dUMP ⇌ ADP + dUDP  (cytosol)
   Genes: peg.411

333. hydrogen peroxide reductase (thioredoxin) (rxn09296), EC 1.11.1.-
   H2O2 + trdrd → 2 H2O + trdox  (cytosol)
   Genes: (peg.1311) or (peg.3307) or (peg.3814)

334. thiazole phosphate synthesis (rxn09310)
   ATP + L-Tyrosine + L-Cysteine + 1-deoxy-D-xylulose5-phosphate → H2O + CO2 + PPi + AMP + L-Alanine + 4-Methyl-5--2-phosphoethyl-thiazole + 4-Hydroxy-benzylalcohol  (cytosol)
   Genes: (peg.3899 and peg.4940) or (peg.4344 and peg.4940)

335. Succinate-semialdehyde:NADP+ oxidoreductase (rxn00509), EC 1.2.1.16, 1.2.1.79
   H2O + NADP + 4-Oxobutanoate ⇌ NADPH + Succinate + 2 H+  (cytosol)
   Genes: (peg.26) or (peg.3778) or (peg.4918) or (peg.5507)

336. fumarate reductase (rxn08527), EC 1.3.99.1
   Fumarate + Menaquinol 8 ⇌ Succinate + Menaquinone 8  (cytosol)
   Genes: (peg.5169 and peg.5170) or (peg.5170) or (peg.5171 and peg.5172)

337. succinate transporter in/out via proton symport (rxn05654), EC 2.A.56.-.-
   Succinate [extracellular] + H+ [extracellular] ⇌ Succinate [cytosol] + H+ [cytosol]
   Genes: (peg.1101) or (peg.1445) or (peg.1786) or (peg.1823) or (peg.1972) or (peg.2307) or (peg.3870) or (peg.4090) or (peg.4113) or (peg.47) or (peg.4944) or (peg.5322) or (peg.5429) or (peg.5432) or (peg.5554) or (peg.589)

338. fumarate reductase (rxn08528), EC 1.3.99.1
   Fumarate + 2-Demethylmenaquinol 8 ⇌ Succinate + 2-Demethylmenaquinone 8  (cytosol)
   Genes: (peg.5169 and peg.5170) or (peg.5170) or (peg.5171 and peg.5172)

339. succinate dehydrogenase (irreversible) (rxn09272), EC 1.3.99.1
   Succinate + Ubiquinone-8 ⇌ Fumarate + Ubiquinol-8  (cytosol)
   Genes: (peg.5169 and peg.5170) or (peg.5170) or (peg.5171 and peg.5172)

340. fumarate transport in/out via proton symport (rxn05561), EC 2.A.56.-.-
   H+ [extracellular] + Fumarate [extracellular] ⇌ H+ [cytosol] + Fumarate [cytosol]
   Genes: (peg.1101) or (peg.1445) or (peg.1786) or (peg.1823) or (peg.1972) or (peg.2307) or (peg.3870) or (peg.4090) or (peg.4113) or (peg.47) or (peg.4944) or (peg.5322) or (peg.5429) or (peg.5432) or (peg.5554) or (peg.589)

341. NADH dehydrogenase (demethylmenaquinone-8 & 0 protons) (rxn08976), EC 1.6.5.2, 1.6.5.3
   NADH + H+ + 2-Demethylmenaquinone 8 → NAD + 2-Demethylmenaquinol 8  (cytosol)
   Genes: (peg.1720) or (peg.2533)

342. Glycolate oxidase (rxn08657)
   Glycolate + 2-Demethylmenaquinone 8 → Glyoxalate + 2-Demethylmenaquinol 8  (cytosol)
   Genes: peg.3446 and peg.3448 and peg.4435

343. aldehyde dehydrogenase (glyoxylate, NAD) (rxn05734)
   H2O + NAD + Glyoxalate ⇌ NADH + 2 H+ + Oxalate  (cytosol)
   Genes: (peg.1122) or (peg.1653) or (peg.3623) or (peg.4925) or (peg.5095) or (peg.5195) or (peg.789)

344. Glycolate:NAD+ oxidoreductase (rxn00512), EC 1.1.1.26
   NAD + Glycolate ⇌ NADH + Glyoxalate + H+  (cytosol)
   Genes: (peg.1992) or (peg.2046)

345. Glycolate:NADP+ oxidoreductase (rxn00324), EC 1.1.1.79
   NADP + Glycolate ⇌ NADPH + Glyoxalate + H+  (cytosol)
   Genes: (peg.1992) or (peg.2046)

346. Glycolate oxidase (rxn08655)
   Glycolate + Ubiquinone-8 ⇌ Glyoxalate + Ubiquinol-8  (cytosol)
   Genes: peg.3446 and peg.3448 and peg.4435

347. Glyoxylate carboxy-lyase (dimerizing) (rxn00010), EC 4.1.1.47
   2 Glyoxalate + H+ → CO2 + Tartronate semialdehyde  (cytosol)
   Genes: peg.1672

348. (R)-Glycerate:NADP+ oxidoreductase (rxn01281), EC 1.1.1.60
   NADP + Glycerate ⇌ NADPH + H+ + Tartronate semialdehyde  (cytosol)
   Genes: (peg.1670) or (peg.4397) or (peg.594)

349. rxn02346, EC 4.1.2.20
   Pyruvate + Tartronate semialdehyde ⇌ 2-Dehydro-3-deoxy-D-glucarate  (cytosol)
   Genes: peg.593

350. Hydroxypyruvate ketol-isomerase (rxn01015), EC 5.3.1.22
   Hydroxypyruvate ⇌ Tartronate semialdehyde  (cytosol)
   Genes: (peg.1671) or (peg.5010)

351. S-adenosylmethione:2-demethylmenaquinone methyltransferase (rxn10094)
   S-Adenosyl-L-methionine + 2-Demethylmenaquinone 8 → S-Adenosyl-homocysteine + H+ + Menaquinone 8  (cytosol)
   Genes: (peg.3074) or (peg.361)

352. Methyltransferase (rxn11944), EC 2.1.1.-
   S-Adenosyl-homocysteine + H+ + 5-Methyltetrahydropteroyltri-L-glutamate ⇌ S-Adenosyl-L-methionine + Tetrahydropteroyltri-L-glutamate  (cytosol)
   Genes: peg.2522

353. Biotin synthase (rxn08180), EC 2.8.1.6
   S-Adenosyl-L-methionine + S + Dethiobiotin → L-Methionine + H+ + BIOT + 5'-Deoxyadenosine  (cytosol)
   Genes: (peg.174) or (peg.3035)

354. 3-demethylubiquinone-9 3-o-methyltransferase (rxn11946), EC 2.1.1.64
   S-Adenosyl-L-methionine + 2-Octaprenyl-3-methyl-5-hydroxy-6-methoxy-1,4-benzoquinone ⇌ S-Adenosyl-homocysteine + Ubiquinone-8  (cytosol)
   Genes: (peg.2809) or (peg.4333)

355. NADH dehydrogenase (menaquinone-8 & 0 protons) (rxn08971), EC 1.6.5.3
   NADH + H+ + Menaquinone 8 → NAD + Menaquinol 8  (cytosol)
   Genes: (peg.1720) or (peg.2533)

356. cytochrome oxidase bd (menaquinol-8: 2 protons) (rxn10806)
   0.5 O2 [cytosol] + 2 H+ [cytosol] + Menaquinol 8 [cytosol] → H2O [cytosol] + 2 H+ [extracellular] + Menaquinone 8 [cytosol]
   Genes: (peg.2490) or (peg.3112) or (peg.3113) or (peg.4184) or (peg.4185) or (peg.5172)

357. Nitrate reductase (Menaquinol-8) (rxn10121)
   2 H+ [cytosol] + Nitrate [cytosol] + Menaquinol 8 [cytosol] ⇌ H2O [cytosol] + 2 H+ [extracellular] + Nitrite [cytosol] + Menaquinone 8 [cytosol]
   Genes: (peg.1216) or (peg.1219) or (peg.5303 and peg.5304 and peg.5305 and peg.5306)

358. Reduced azurin:oxygen oxidoreductase (rxn05890), EC 1.7.2.1
   H2O + NO + Oxidized azurin ⇌ 2 H+ + Nitrite + Reduced azurin  (cytosol)
   Genes: peg.1995

359. ammonium-hydroxide:NAD(P)+ oxidoreductase (rxn00569), EC 1.7.1.4
   3 NADPH + 5 H+ + Nitrite → 2 H2O + 3 NADP + NH3  (cytosol)
   Genes: (peg.1216) or (peg.1218)

360. ammonium-hydroxide:NADP+ oxidoreductase (rxn00568), EC 1.7.1.4
   3 NADH + 5 H+ + Nitrite → 2 H2O + 3 NAD + NH3  (cytosol)
   Genes: peg.1216 and peg.1218 and peg.1219

361. Nitrate reductase (Ubiquinol-8) (rxn10120), EC 1.7.99.4
   2 H+ [cytosol] + Nitrate [cytosol] + Ubiquinol-8 [cytosol] ⇌ H2O [cytosol] + 2 H+ [extracellular] + Nitrite [cytosol] + Ubiquinone-8 [cytosol]
   Genes: (peg.1219) or (peg.5303 and peg.5304 and peg.5305 and peg.5306)

362. nitrite transport in via proton symport (rxn05625)
   H+ [extracellular] + Nitrite [extracellular] ⇌ H+ [cytosol] + Nitrite [cytosol]
   Genes: (peg.1213) or (peg.5301 and peg.5302)

363. L-Lactate dehydrogenase (menaquinone) (rxn08793), EC 1.1.2.3
   L-Lactate + Menaquinone 8 → Pyruvate + Menaquinol 8  (cytosol)
   Genes: (peg.1661) or (peg.2078)

364. L-Lactate dehydrogenase (ubiquinone) (rxn08792), EC 1.1.2.3
   L-Lactate + Ubiquinone-8 ⇌ Pyruvate + Ubiquinol-8  (cytosol)
   Genes: (peg.1661) or (peg.2078)

365. D-Amino acid dehydrogenase (rxn08291), EC 1.4.99.1
   H2O + FAD + D-Alanine ⇌ NH3 + Pyruvate + FADH2  (cytosol)
   Genes: (peg.1870) or (peg.2606) or (peg.415) or (peg.4266) or (peg.4826)

366. maltose transport via PEP:Pyr PTS (rxn05607)
   Phosphoenolpyruvate [cytosol] + Maltose [extracellular] ⇌ Pyruvate [cytosol] + maltose-6-phosphate [cytosol]
   Genes: peg.3539 and peg.3538

367. N-Acetyl-D-glucosamine transport via PEP:Pyr PTS (rxn05485)
   Phosphoenolpyruvate [cytosol] + N-Acetyl-D-glucosamine [extracellular] ⇌ Pyruvate [cytosol] + N-Acetyl-D-glucosamine 6-phosphate [cytosol]
   Genes: peg.3539 and peg.3538

368. Galactitol transport via PEP:Pyr PTS (rxn05567)
   Phosphoenolpyruvate [cytosol] + Dulcose [extracellular] ⇌ Pyruvate [cytosol] + Galactitol 1-phosphate [cytosol]
   Genes: peg.3539 and peg.3538

369. Fructose transport via PEP:Pyr PTS (f6p generating) (rxn10175)
   Phosphoenolpyruvate [cytosol] + D-Fructose [extracellular] ⇌ Pyruvate [cytosol] + D-fructose-6-phosphate [cytosol]
   Genes: peg.3539 and peg.3538

370. D-mannose transport via PEP:Pyr PTS (rxn05610)
   Phosphoenolpyruvate [cytosol] + D-Mannose [extracellular] ⇌ Pyruvate [cytosol] + D-mannose-6-phosphate [cytosol]
   Genes: peg.3539 and peg.3538

371. D-glucosamine transport via PEP:Pyr PTS (rxn05569)
   Phosphoenolpyruvate [cytosol] + GLUM [extracellular] ⇌ Pyruvate [cytosol] + D-Glucosamine phosphate [cytosol]
   Genes: peg.3539 and peg.3538

372. N-acetyl-D-mannosamine transport via PTS (rxn10183)
   Phosphoenolpyruvate [cytosol] + N-Acetyl-D-mannosamine [extracellular] ⇌ Pyruvate [cytosol] + N-Acetylmannosamine 6-phosphate [cytosol]
   Genes: peg.3539 and peg.3538

373. mannitol transport via PEP:Pyr PTS (rxn05617)
   Phosphoenolpyruvate [cytosol] + D-Mannitol [extracellular] ⇌ Pyruvate [cytosol] + D-mannitol-1-phosphate [cytosol]
   Genes: peg.3539 and peg.3538

374. sucrose transport via PEP:Pyr PTS (rxn05655)
   Phosphoenolpyruvate [cytosol] + Sucrose [extracellular] ⇌ Pyruvate [cytosol] + 6-Phosphosucrose [cytosol]
   Genes: peg.3539 and peg.3538

375. Glucose-phosphotransferase (PTS) system (rxn05226)
   D-Glucose [extracellular] + Phosphoenolpyruvate [cytosol] ⇌ Pyruvate [cytosol] + D-glucose-6-phosphate [cytosol]
   Genes: peg.3539 and peg.3538

376. D-fructose transport via PEP:Pyr PTS (rxn05560)
   Phosphoenolpyruvate [cytosol] + D-Fructose [extracellular] ⇌ Pyruvate [cytosol] + D-fructose-1-phosphate [cytosol]
   Genes: peg.3539 and peg.3538

377. trehalose transport via PEP:Pyr PTS (rxn02005), EC 2.7.1.69
   Phosphoenolpyruvate [cytosol] + TRHL [extracellular] ⇌ Pyruvate [cytosol] + Trehalose 6-phosphate [cytosol]
   Genes: peg.3539 and peg.3538

378. D-sorbitol transport via PEP:Pyr PTS (rxn10184)
   Phosphoenolpyruvate [cytosol] + Sorbitol [extracellular] ⇌ Pyruvate [cytosol] + Sorbitol 6-phosphate [cytosol]
   Genes: peg.3539 and peg.3538

379. D-Fructose 1-phosphate D-glyceraldehyde-3-phosphate-lyase (rxn01870), EC 4.1.2.13
   D-fructose-1-phosphate ⇌ Glycerone-phosphate + D-Glyceraldehyde  (cytosol)
   Genes: peg.5268

380. alpha-D-Glucose 6-phosphate ketol-isomerase (rxn01977), EC 5.1.3.15
   D-glucose-6-phosphate ⇌ beta-D-Glucose 6-phosphate  (cytosol)
   Genes: peg.1156

381. alpha-D-Glucose 1-phosphate 1,6-phosphomutase (rxn00704), EC 5.4.2.5
   Glucose-1-phosphate ⇌ D-glucose-6-phosphate  (cytosol)
   Genes: GAPFILLING

382. Glycolate oxidase (rxn08656)
   Glycolate + Menaquinone 8 → Glyoxalate + Menaquinol 8  (cytosol)
   Genes: peg.3446 and peg.3448 and peg.4435

383. dihydroorotic acid (menaquinone-8) (rxn08336), EC 1.3.3.1
   S-Dihydroorotate + Menaquinone 8 → Orotate + Menaquinol 8  (cytosol)
   Genes: peg.5449

384. Orotidine-5'-phosphate:pyrophosphate phosphoribosyltransferase (rxn01362), EC 2.4.2.10
   PRPP + Orotate → PPi + Orotidylic acid  (cytosol)
   Genes: peg.3417

385. Orotidine-5'-phosphate carboxy-lyase (rxn00710), EC 4.1.1.23
   H+ + Orotidylic acid → CO2 + UMP  (cytosol)
   Genes: peg.5282

386. UDPMurAc(oyl-L-Ala-D-gamma-Glu-L-Lys-D-Ala-D-Ala):undecaprenyl- (rxn03904), EC 2.7.8.13
   Undecaprenylphosphate + UDP-N-acetylmuramoyl-L-alanyl-D-glutamyl-6-carboxy-L-lysyl-D-alanyl- D-alanine ⇌ UMP + Undecaprenyl-diphospho-N-acetylmuramoyl-L-alanyl-D-glutamyl-meso-2-6-diaminopimeloyl-D-alanyl-D-alanine  (cytosol)
   Genes: peg.3333

387. ATP:nucleoside-phosphate phosphotransferase (rxn00119), EC 2.7.4.4
   ATP + UMP ⇌ ADP + UDP  (cytosol)
   Genes: peg.411

388. UDPMurAc(oyl-L-Ala-D-gamma-Glu-L-Lys-D-Ala-D-Ala):undecaprenyl- (rxn03903), EC 2.7.8.13
   Undecaprenylphosphate + UDPMurAc(oyl-L-Ala-D-gamma-Glu-L-Lys-D-Ala-D-Ala) ⇌ UMP + MurAc(oyl-L-Ala-D-gamma-Glu-L-Lys-D-Ala-D-Ala)-diphospho- undecaprenol  (cytosol)
   Genes: peg.3333

389. UDP-N-acetylglucosamine:undecaprenylphosphate N-acetylglucosamine -1-phosphate transferase (rxn08040), EC 2.7.8.33
   UDP-N-acetylglucosamine + Undecaprenylphosphate ⇌ UMP + Undecaprenyl diphospho N-acetyl-glucosamine  (cytosol)
   Genes: peg.2341

390. UDP-N-acetylglucosamine-N-acetylmuramyl-(pentapeptide)pyrophosphoryl-undecaprenol N-acetylglucosamine transferase (rxn03933), EC 2.4.1.227
   UDP-N-acetylglucosamine + MurAc(oyl-L-Ala-D-gamma-Glu-L-Lys-D-Ala-D-Ala)-diphospho- undecaprenol ⇌ UDP + Undecaprenyl-diphospho-N-acetylmuramoyl-(N-acetylglucosamine)-L-alanyl-gamma-D-glutamyl-L-lysyl-D-alanyl-D-alanine  (cytosol)
   Genes: peg.3330

391. Undecaprenyl-diphospho-N-acetylmuramoyl-(N-acetylglucosamine)- (rxn03407), EC 6.3.1.2
   ATP + NH3 + Undecaprenyl-diphospho-N-acetylmuramoyl-(N-acetylglucosamine)-L-alanyl-gamma-D-glutamyl-L-lysyl-D-alanyl-D-alanine → ADP + Phosphate + H+ + Undecaprenyl-diphospho-N-acetylmuramoyl-(N-acetylglucosamine)-L-alanyl-D-isoglutaminyl-L-lysyl-D-alanyl-D-alanine  (cytosol)
   Genes: peg.2799

392. UDP-N-acetylglucosamine-N-acetylmuramyl-(pentapeptide)pyrophosphoryl-undecaprenol N-acetylglucosamine transferase (rxn03408), EC 2.4.1.227
   UDP-N-acetylglucosamine + Undecaprenyl-diphospho-N-acetylmuramoyl-L-alanyl-D-glutamyl-meso-2-6-diaminopimeloyl-D-alanyl-D-alanine ⇌ UDP + Undecaprenyl-diphospho-N-acetylmuramoyl--N-acetylglucosamine-L-ala-D-glu-meso-2-6-diaminopimeloyl-D-ala-D-ala  (cytosol)
   Genes: peg.3330

393. Undecaprenyl-diphospho-N-acetylmuramoyl-(N-acetylglucosamine)- (rxn03409), EC 6.3.1.2
   ATP + NH3 + Undecaprenyl-diphospho-N-acetylmuramoyl--N-acetylglucosamine-L-ala-D-glu-meso-2-6-diaminopimeloyl-D-ala-D-ala → ADP + Phosphate + H+ + Undecaprenyl-diphospho-N-acetylmuramoyl-(N-acetylglucosamine)-L-alanyl-D-glutaminyl-meso-2,6-diaminopimeloyl-D-alanyl-D-alanine  (cytosol)
   Genes: peg.2799

394. L-Valine-ABC transport (rxn05168), EC 3.6.3.22
   H2O [cytosol] + ATP [cytosol] + L-Valine [extracellular] → ADP [cytosol] + Phosphate [cytosol] + H+ [cytosol] + L-Valine [cytosol]
   Genes: (peg.1540) or (peg.1541) or (peg.1542) or (peg.1543) or (peg.2753) or (peg.2755) or (peg.4145)

395. Sarcosine:oxygen oxidoreductase (demethylating) (rxn00433), EC 1.5.3.1
   H2O + O2 + Sarcosine → H2O2 + Glycine + Formaldehyde  (cytosol)
   Genes: (peg.1018 and peg.1774) or (peg.1018 and peg.2186 and peg.977) or (peg.1018 and peg.4073) or (peg.1018 and peg.4932) or (peg.1018 and peg.954)

396. Dipeptide transport via ABC system (ala-leu) (rxn05544), EC 3.6.3.23, 3.A.1.5.-
   H2O [cytosol] + ATP [cytosol] + Ala-Leu [extracellular] → ADP [cytosol] + Phosphate [cytosol] + H+ [cytosol] + Ala-Leu [cytosol]
   Genes: (peg.2689) or (peg.4427) or (peg.5402 and peg.5403 and peg.5404 and peg.5405 and peg.5406)

397. Betaine-ABC transport (rxn05181), EC 3.A.1.12.-
   H2O [cytosol] + ATP [cytosol] + BET [extracellular] → ADP [cytosol] + Phosphate [cytosol] + H+ [cytosol] + BET [cytosol]
   Genes: peg.3249

398. magnesium transport in/out via permease (no H+) (rxn05616), EC 1.A.35.-.-
   Mg_Mg [extracellular] → Mg_Mg [cytosol]
   Genes: peg.3390 and peg.5283

399. CTP:D-glucose-1-phosphate cytidylyltransferase (rxn00702), EC 2.7.7.33
   CTP + Glucose-1-phosphate ⇌ PPi + CDP-glucose  (cytosol)
   Genes: peg.2350

400. CDPglucose 4,6-hydro-lyase (rxn01750), EC 4.2.1.45
   CDP-glucose → H2O + CDP-4-dehydro-6-deoxy-D-glucose  (cytosol)
   Genes: peg.2351

401. 2,3-Dihydroxy-3-methylbutanoate:NADP+ oxidoreductase (isomerizing) (rxn02186), EC 1.1.1.86
   NADPH + H+ + ALCTT ⇌ NADP + 2,3-Dihydroxy-isovalerate  (cytosol)
   Genes: peg.3757

402. Gly-Cys ABC transporters (rxn12848), EC 3.A.1.5.-
   H2O [cytosol] + ATP [cytosol] + Gly-Cys [extracellular] → ADP [cytosol] + Phosphate [cytosol] + Gly-Cys [cytosol]
   Genes: (peg.2689) or (peg.4427) or (peg.5402 and peg.5403 and peg.5404 and peg.5405 and peg.5406)

403. NAD(P) transhydrogenase (rxn10125), EC 1.6.1.1
   NADH [cytosol] + NADP [cytosol] + 2 H+ [extracellular] ⇌ NAD [cytosol] + NADPH [cytosol] + 2 H+ [cytosol]
   Genes: (peg.1149 and peg.1150) or (peg.1149 and peg.1151)

404. L-methionine R-oxide transport via ABC system (rxn05614)
   H2O [cytosol] + ATP [cytosol] + L-methionine R-oxide [extracellular] → ADP [cytosol] + Phosphate [cytosol] + H+ [cytosol] + L-methionine R-oxide [cytosol]
   Genes: (peg.2403 and peg.3707 and peg.3708) or (peg.3141 and peg.3707 and peg.3708) or (peg.3403 and peg.3707 and peg.3708) or (peg.3707 and peg.3708 and peg.3709)

405. iron (III) dicitrate transport via ABC system (rxn05557)
   H2O [cytosol] + ATP [cytosol] + 2 Citrate [extracellular] + fe3 [extracellular] → ADP [cytosol] + Phosphate [cytosol] + H+ [cytosol] + 2 Citrate [cytosol] + fe3 [cytosol]
   Genes: peg.4043

406. L-Leucine-ABC transport (rxn05161), EC 3.6.3.22
   H2O [cytosol] + ATP [cytosol] + L-Leucine [extracellular] → ADP [cytosol] + Phosphate [cytosol] + H+ [cytosol] + L-Leucine [cytosol]
   Genes: (peg.1540) or (peg.1541) or (peg.1542) or (peg.1543) or (peg.2753) or (peg.2755) or (peg.4145)

407. Xanthine:NAD+ oxidoreductase (rxn01297), EC 1.17.1.4
   H2O + NAD + HYXN ⇌ NADH + H+ + XAN  (cytosol)
   Genes: (peg.1762) or (peg.1763)

408. xanthine:NAD+ oxidoreductase (rxn01522), EC 1.17.1.4
   H2O + NAD + XAN ⇌ NADH + H+ + Urate  (cytosol)
   Genes: (peg.1762) or (peg.1763)

409. rxn03906, EC 1.14.13.1
   NADH + O2 + 2 H+ + 1-Hydroxy-2-naphthoate → H2O + NAD + CO2 + 1,2-Naphthalenediol  (cytosol)
   Genes: peg.3878

410. NCAIR synthetase and NCAIR mutase (rxn05229)
   ATP + H2CO3 + AIR → ADP + Phosphate + H+ + 5'-Phosphoribosyl-4-carboxy-5-aminoimidazole  (cytosol)
   Genes: peg.5271 and peg.5272

411. ATP synthase (four protons for one ATP) (rxn10042), EC 3.6.3.14, 7.1.2.2
   ADP [cytosol] + Phosphate [cytosol] + 4 H+ [extracellular] ⇌ H2O [cytosol] + ATP [cytosol] + 3 H+ [cytosol]
   Genes: peg.3510 and peg.3511 and peg.3512 and peg.3513 and peg.3514 and peg.3515 and peg.3516 and peg.3517 and peg.3518

412. Vitamin ABC transport (rxn05187)
   H2O [cytosol] + ATP [cytosol] + Vitamin B12 [extracellular] → ADP [cytosol] + Phosphate [cytosol] + H+ [cytosol] + Vitamin B12 [cytosol]
   Genes: peg.5370

413. salicylate,NADH:oxygen oxidoreductase (rxn04745), EC 1.14.13.1
   NADH + O2 + 2 H+ + 4-Hydroxymethylsalicylate → H2O + NAD + CO2 + 4-Hydroxymethylcatechol  (cytosol)
   Genes: peg.3878

414. Imidazole acetaldehyde:NAD+ oxidoreductase (rxn02853), EC 1.2.1.3
   H2O + NAD + Imidazole acetaldehyde ⇌ NADH + 2 H+ + 4-Imidazoleacetate  (cytosol)
   Genes: (peg.1122) or (peg.1653) or (peg.3623) or (peg.4925) or (peg.5095) or (peg.5195) or (peg.789)

415. nitric oxide, NADPH2:oxygen oxidoreductase (rxn03991), EC 1.14.12.17
   NADPH + 2 O2 + 2 NO ⇌ NADP + H+ + 2 Nitrate  (cytosol)
   Genes: peg.1353

416. nitric oxide, NAD(P)H2:oxygen oxidoreductase (rxn03990), EC 1.14.12.17
   NADH + 2 O2 + 2 NO ⇌ NAD + H+ + 2 Nitrate  (cytosol)
   Genes: peg.1353

417. nitrate transport in via proton symport (rxn05627)
   H+ [extracellular] + Nitrate [extracellular] ⇌ H+ [cytosol] + Nitrate [cytosol]
   Genes: (peg.1213) or (peg.5301 and peg.5302)

418. ZN2t4 (rxn05315)
   Zn2+ [cytosol] + H+ [extracellular] + K+ [extracellular] ⇌ Zn2+ [extracellular] + H+ [cytosol] + K+ [cytosol]
   Genes: peg.4166

419. Orthophosphate-ABC transport (rxn05145), EC 3.6.3.27, 3.A.1.7.-, 7.3.2.1
   H2O [cytosol] + ATP [cytosol] + Phosphate [extracellular] ⇌ ADP [cytosol] + 2 Phosphate [cytosol] + H+ [cytosol]
   Genes: peg.3822 and peg.3824 and peg.3825 and peg.3823

420. 3-Oxooctodecanoyl-ACP:malonyl-[acyl-carrier-protein] C-acyltransferase (decarboxylating) (rxn05460), EC 2.3.1.0
   H+ + hexadecanoyl-acp + Malonyl-acyl-carrierprotein- → CO2 + ACP + 3-Oxooctodecanoyl-ACP  (cytosol)
   Genes: peg.5123 and peg.5128

421. 3-Hydroxyoctodecanoyl-ACP:NADP+ oxidoreductase (rxn05461), EC 1.1.1.0
   NADPH + H+ + 3-Oxooctodecanoyl-ACP ⇌ NADP + 3-Hydroxyoctodecanoyl-ACP  (cytosol)
   Genes: (peg.1359) or (peg.1548) or (peg.1646) or (peg.1787) or (peg.2220) or (peg.4543) or (peg.5126) or (peg.796) or (peg.801)

422. trans-Octodec-2-enoyl-ACP hydro-lyase (rxn05462), EC 4.2.1.0
   3-Hydroxyoctodecanoyl-ACP ⇌ H2O + trans-Octodec-2-enoyl-ACP  (cytosol)
   Genes: peg.402

423. trans-Octodec-2-enoyl-ACP:NAD+ oxidoreductase (A-specific) (rxn05464), EC 1.3.1.0
   NADH + H+ + trans-Octodec-2-enoyl-ACP → NAD + Octodecanoyl-ACP  (cytosol)
   Genes: peg.3653

424. (S)-3-Hydroxytetradecanoyl-CoA hydro-lyase (rxn03241), EC 4.2.1.17
   (S)-3-Hydroxytetradecanoyl-CoA ⇌ H2O + (2E)-Tetradecenoyl-CoA  (cytosol)
   Genes: (peg.1406) or (peg.1502) or (peg.2275) or (peg.2299) or (peg.286) or (peg.3281) or (peg.3642) or (peg.470) or (peg.471) or (peg.500) or (peg.5549) or (peg.810) or (peg.821)

425. acyl-CoA dehydrogenase (tetradecanoyl-CoA) (rxn10014), EC 1.3.99.3
   NADH + H+ + (2E)-Tetradecenoyl-CoA → NAD + Myristoyl-CoA  (cytosol)
   Genes: (peg.1407) or (peg.1490) or (peg.167) or (peg.2115) or (peg.4257) or (peg.4262 and peg.5034 and peg.828) or (peg.809) or (peg.817) or (peg.818) or (peg.820)

426. Gly-Try ABC transporters (rxn12851), EC 3.A.1.5.-
   H2O [cytosol] + ATP [cytosol] + Gly-Tyr [extracellular] → ADP [cytosol] + Phosphate [cytosol] + Gly-Tyr [cytosol]
   Genes: (peg.2689) or (peg.4427) or (peg.5402 and peg.5403 and peg.5404 and peg.5405 and peg.5406)

427. Sulfate-ABC transport (rxn05153), EC 3.6.3.25
   H2O [cytosol] + ATP [cytosol] + Sulfate [extracellular] → ADP [cytosol] + Phosphate [cytosol] + Sulfate [cytosol] + H+ [cytosol]
   Genes: (peg.3695 and peg.3696 and peg.3697 and peg.3698) or (peg.3695 and peg.3696 and peg.3697 and peg.3730) or (peg.3695 and peg.3696 and peg.3698 and peg.960) or (peg.3695 and peg.3696 and peg.3730 and peg.960)

428. Sulfate adenyltransferase (rxn09240), EC 2.7.7.4
   H2O + ATP + GTP + Sulfate ⇌ Phosphate + PPi + GDP + APS  (cytosol)
   Genes: peg.3740 and peg.3741

429. sulfate transport in via proton symport (rxn05651), EC 2.A.53.-.-
   Sulfate [extracellular] + H+ [extracellular] ⇌ Sulfate [cytosol] + H+ [cytosol]
   Genes: UNIVERSAL

430. NADH dehydrogenase (ubiquinone-8 & 3.5 protons) (rxn10122), EC 1.6.5.3
   NADH [cytosol] + 4.5 H+ [cytosol] + Ubiquinone-8 [cytosol] ⇌ NAD [cytosol] + 3.5 H+ [extracellular] + Ubiquinol-8 [cytosol]
   Genes: peg.1183 and peg.1184 and peg.1185 and peg.1186 and peg.1187 and peg.1188 and peg.1189 and peg.1190 and peg.1191 and peg.1192 and peg.1193 and peg.1194 and peg.1195 and peg.1196

431. LYSt3r (rxn05305)
   L-Lysine [cytosol] + H+ [extracellular] ⇌ L-Lysine [extracellular] + H+ [cytosol]
   Genes: (peg.1092) or (peg.4306)

432. FACOAL140(ISO) (rxn05247), EC 6.2.1.3
   ATP + CoA + H+ + fa1 → PPi + AMP + fa1coa  (cytosol)
   Genes: (peg.1148) or (peg.1393) or (peg.1499) or (peg.2519) or (peg.3982) or (peg.4231) or (peg.4297) or (peg.762) or (peg.806) or (peg.835) or (peg.837)

433. D-glucarate hydro-lyase (rxn07845), EC 4.2.1.40
   D-Glucarate → H2O + 2-Dehydro-3-deoxy-D-glucarate  (cytosol)
   Genes: peg.1365

434. Ureidoglycolate amidohydrolase (decarboxylating) (rxn00327), EC 3.5.1.116, 3.5.3.19
   H2O + 2 H+ + Ureidoglycolate → CO2 + 2 NH3 + Glyoxalate  (cytosol)
   Genes: (peg.1841) or (peg.4389)

435. NADH dehydrogenase (ubiquinone-8 ) (rxn08975), EC 1.6.5.2, 1.6.5.3, 1.6.5.9
   NADH + H+ + Ubiquinone-8 → NAD + Ubiquinol-8  (cytosol)
   Genes: (peg.1720) or (peg.2533)

436. Dipeptide transport via ABC system (gly-glu) (rxn05534)
   H2O [cytosol] + ATP [cytosol] + gly-glu-L [extracellular] → ADP [cytosol] + Phosphate [cytosol] + H+ [cytosol] + gly-glu-L [cytosol]
   Genes: (peg.2689) or (peg.4427) or (peg.5402 and peg.5403 and peg.5404 and peg.5405 and peg.5406)

437. Spermidine-ABC transport (rxn05175), EC 3.6.3.31
   H2O [cytosol] + ATP [cytosol] + Spermidine [extracellular] → ADP [cytosol] + Phosphate [cytosol] + H+ [cytosol] + Spermidine [cytosol]
   Genes: (peg.2230 and peg.3977 and peg.3979 and peg.3980 and peg.3981) or (peg.2231 and peg.3977 and peg.3979 and peg.3980 and peg.3981) or (peg.2232 and peg.3977 and peg.3979 and peg.3980 and peg.3981) or (peg.2233 and peg.3977 and peg.3979 and peg.3980 and peg.3981) or (peg.3977 and peg.3979 and peg.3980 and peg.3981 and peg.5503 and peg.5504 and peg.5505 and peg.5506)

438. NAD kinase (dTTP) (rxn10060), EC 2.7.1.23
   NAD + TTP ⇌ NADP + dTDP  (cytosol)
   Genes: peg.1961

439. rhamnosyltransferase I (LPS core biosynthesis) (rxn09225)
   dTDP-rhamnose + kdo-phospho-heptosyl-phospho-heptosyl-heptosyl-kdo2-lipidA ⇌ dTDP + inner core oligosaccharide lipid A  (cytosol)
   Genes: INITIALGAPFILLING

440. glucosyltransferase I (LPS core synthesis) (rxn08618), EC 2.4.1.-
   UDP-glucose + inner core oligosaccharide lipid A ⇌ UDP + glucosyl-inner core oligosaccharide lipid A  (cytosol)
   Genes: INITIALGAPFILLING

441. galactosyltransferase I (LPS core synthesis) (rxn08583), EC 2.4.1.-
   UDP-glucose + glucosyl-inner core oligosaccharide lipid A ⇌ UDP + galactosyl-glucosyl-inner core oligosaccharide lipid A  (cytosol)
   Genes: INITIALGAPFILLING

442. glucosyltransferase II (LPS core synthesis) (rxn08619), EC 2.4.1.-
   UDP-glucose + galactosyl-glucosyl-inner core oligosaccharide lipid A ⇌ UDP + glucosyl-galactosyl-glucosyl-inner core oligosaccharide lipid A  (cytosol)
   Genes: INITIALGAPFILLING

443. glucosyltransferase III (LPS core synthesis) (rxn08620), EC 2.4.1.-
   UDP-glucose + glucosyl-galactosyl-glucosyl-inner core oligosaccharide lipid A ⇌ UDP + glucosyl-glucosyl-galactosyl-glucosyl-inner core oligosaccharide lipid A  (cytosol)
   Genes: INITIALGAPFILLING

444. heptosyltransferase IV (LPS core synthesis) (rxn08713), EC 2.4.1.56
   ADP-L-glycero-D-manno-heptose + glucosyl-glucosyl-galactosyl-glucosyl-inner core oligosaccharide lipid A ⇌ ADP + core oligosaccharide lipid A  (cytosol)
   Genes: INITIALGAPFILLING

445. molybdate transport via ABC system (rxn05619), EC 3.6.3.29, 3.A.1.8.-
   H2O [cytosol] + ATP [cytosol] + Molybdate [extracellular] → ADP [cytosol] + Phosphate [cytosol] + H+ [cytosol] + Molybdate [cytosol]
   Genes: (peg.557 and peg.604) or (peg.558) or (peg.604 and peg.605) or (peg.606)

446. Glutathione:hydrogen-peroxide oxidoreductase (rxn00205), EC 1.11.1.9
   H2O2 + 2 GSH → 2 H2O + Oxidized glutathione  (cytosol)
   Genes: (peg.3444) or (peg.5238)

447. glutathione:NADP+ oxidoreductase (rxn00086), EC 1.8.1.7
   NADP + 2 GSH ⇌ NADPH + H+ + Oxidized glutathione  (cytosol)
   Genes: peg.505

448. (S)-3-Hydroxyhexadecanoyl-CoA:NAD+ oxidoreductase (rxn03239), EC 1.1.1.35
   NAD + (S)-3-Hydroxyhexadecanoyl-CoA ⇌ NADH + H+ + 3-Oxopalmitoyl-CoA  (cytosol)
   Genes: peg.5548

449. (R,R)-Tartrate carboxy-lyase (rxn01285), EC 4.1.1.73
   H+ + Tartrate → CO2 + Glycerate  (cytosol)
   Genes: (peg.1809) or (peg.2059)

450. sn-Glycerol ABC transport (rxn05158), EC 3.6.3.20, 7.6.2.j
   H2O [cytosol] + ATP [cytosol] + Glycerol-3-phosphate [extracellular] → ADP [cytosol] + Phosphate [cytosol] + H+ [cytosol] + Glycerol-3-phosphate [cytosol]
   Genes: (peg.3077) or (peg.3078) or (peg.3079) or (peg.3080) or (peg.4478) or (peg.4479) or (peg.4480)

451. ATP:nicotinamide-nucleotide adenylyltransferase (rxn00105), EC 2.7.7.18
   ATP + Nicotinamide ribonucleotide ⇌ NAD + PPi  (cytosol)
   Genes: peg.2635

452. potassium transport out via proton antiport (rxn05596), EC 2.A.37.-.-
   H+ [extracellular] + K+ [cytosol] ⇌ H+ [cytosol] + K+ [extracellular]
   Genes: (peg.3419) or (peg.3420)

453. (S)-Hydroxyoctanoyl-CoA:NAD+ oxidoreductase (rxn03246), EC 1.1.1.35
   NAD + (S)-Hydroxyoctanoyl-CoA ⇌ NADH + H+ + 3-Oxooctanoyl-CoA  (cytosol)
   Genes: peg.5548

454. FACOAL150(anteiso) (rxn05248), EC 6.2.1.3
   ATP + CoA + H+ + fa4 → PPi + AMP + fa4coa  (cytosol)
   Genes: (peg.1148) or (peg.1393) or (peg.1499) or (peg.2519) or (peg.3982) or (peg.4231) or (peg.4297) or (peg.762) or (peg.806) or (peg.835) or (peg.837)

455. (S)-3-hydroxyacyl-CoA:NAD+ oxidoreductase (rxn04750), EC 1.1.1.35
   NAD + (3S)-3-Hydroxyadipyl-CoA ⇌ NADH + H+ + 3-Oxoadipyl-CoA  (cytosol)
   Genes: peg.5548

456. 4-Aminobutyraldehyde:NAD+ oxidoreductase (rxn01459), EC 1.2.1.3
   H2O + NADP + 4-Aminobutanal ⇌ NADPH + 2 H+ + GABA  (cytosol)
   Genes: (peg.1122) or (peg.1653) or (peg.3623) or (peg.4925) or (peg.5095) or (peg.5195) or (peg.789)

457. 4-aminobutanal:NAD+ 1-oxidoreductase (rxn01851), EC 1.2.1.3
   H2O + NAD + 4-Aminobutanal ⇌ NADH + 2 H+ + GABA  (cytosol)
   Genes: (peg.1122) or (peg.1653) or (peg.3623) or (peg.4925) or (peg.5095) or (peg.5195) or (peg.789)

458. (S)-3-Hydroxydodecanoyl-CoA:NAD+ oxidoreductase (rxn03242), EC 1.1.1.35
   NAD + (S)-3-Hydroxydodecanoyl-CoA ⇌ NADH + H+ + 3-Oxododecanoyl-CoA  (cytosol)
   Genes: peg.5548

459. Dipeptide transport via ABC system (cgly) (rxn05539), EC 3.6.3.23, 3.A.1.5.-
   H2O [cytosol] + ATP [cytosol] + Cys-Gly [extracellular] → ADP [cytosol] + Phosphate [cytosol] + H+ [cytosol] + Cys-Gly [cytosol]
   Genes: (peg.2689) or (peg.4427) or (peg.5402 and peg.5403 and peg.5404 and peg.5405 and peg.5406)

460. tartrate dehydrogenase (rxn04143), EC 1.1.1.93
   NAD + Tartrate ⇌ NADH + H+ + Oxaloglycolate  (cytosol)
   Genes: (peg.1809) or (peg.2059)

461. meso-Tartaric acid:NAD+ oxidoreductase (rxn01847), EC 1.1.1.93
   NAD + meso-Tartrate ⇌ NADH + H+ + Oxaloglycolate  (cytosol)
   Genes: (peg.1809) or (peg.2059)

462. palmitoyl-lipoteichoic acid synthesis (n=24), linked, N-acetylglucosamine substituted (rxn10307), EC 2.7.8.-
   24 UDP-N-acetylglucosamine + Palmitoyllipoteichoic acid (n=24), linked, unsubstituted ⇌ 24 UDP + Palmitoyllipoteichoic acid (n=24), linked, N-acetyl-D-glucosamine  (cytosol)
   Genes: peg.2341

463. myristoyl-lipoteichoic acid synthesis (n=24), linked, N-acetylglucosamine substituted (rxn10308), EC 2.7.8.-
   24 UDP-N-acetylglucosamine + Myristoyllipoteichoic acid (n=24), linked, unsubstituted ⇌ 24 UDP + Myristoyllipoteichoic acid (n=24), linked, N-acetyl-D-glucosamine  (cytosol)
   Genes: peg.2341

464. FACOAL150(ISO) (rxn05249), EC 6.2.1.3
   ATP + CoA + H+ + fa3 → PPi + AMP + fa3coa  (cytosol)
   Genes: (peg.1148) or (peg.1393) or (peg.1499) or (peg.2519) or (peg.3982) or (peg.4231) or (peg.4297) or (peg.762) or (peg.806) or (peg.835) or (peg.837)